638_or_mb1_mdr_rdr_dp_mb2_lib_bz_fix (emmaatlls/git_repository_emma): Tryptophan metabolism
Organism: an organism or community that the file does not name
4 reactions and 3 genes.
The model file names no subsystems; reactions are grouped by the subsystem or pathway that their identifiers have in BiGG, VMH, KEGG or MetaCyc, so a group may be only a fragment of its pathway.

- H+ + L-Tryptophan → CO2 + Tryptamine cytosol in the cytosol. L-Tryptophan decarboxy-lyase (EC 4.1.1.28), no gene assigned.
- H2O + O2 + Tryptamine cytosol → Hydrogen peroxide + Indole 3 acetaldehyde + Ammonium in the cytosol. Tryptamine:oxygen oxidoreductase(deaminating)(flavin-containing) (EC 1.4.3.21, 1.4.3.22, 1.4.3.4, 1.4.3.5, 1.4.3.6, 1.5.3.17), encoded by PIEJJB_03539.
- H2O + Indole 3 acetaldehyde + NAD+ → 2 H+ + Indole 3 acetate + NADH in the cytosol. Aldehyde dehydrogenase (indole-3-acetaldehyde, NAD) (EC 1.2.1.3), encoded by PIEJJB_03508.
- 2-Oxoglutarate + L-Tryptophan ⇌ L-Glutamate + Indolepyruvate in the cytosol. Tryptophan transaminase (EC 2.6.1.27), encoded by PIEJJB_02736.

Genes: PIEJJB_03508, PIEJJB_02736, PIEJJB_03539